Oxidative phosphorylation - Pseudomonas syringae pv. tagetis
KEGG pathway psyi00190
Organism: Pseudomonas syringae pv. tagetis (Prokaryotes > Bacteria > other Gammaproteobacteria > Pseudomonas)
Projected from a reference pathway through KEGG orthologs, so not all of it need apply to this organism.
Class: Metabolism > Energy metabolism

[Reactions]
- Succinate + Quinone => Fumarate + Hydroquinone. Quinone + Succinate <=> Hydroquinone + Fumarate (R02164, EC 1.3.5.1). Catalysed by succinate dehydrogenase flavoprotein subunit: sdhA (MME58_10300); succinate dehydrogenase iron-sulfur subunit: MME58_10305; succinate dehydrogenase cytochrome b subunit: sdhC (MME58_10290); succinate dehydrogenase membrane anchor subunit: sdhD (MME58_10295).
- Ubiquinone + NADH + H+ => Ubiquinol + NAD+. Ubiquinone + NADH + H+ + 4 H+ <=> Ubiquinol + NAD+ + 4 H+ (R11945, EC 7.1.1.2). Catalysed by NADH-quinone oxidoreductase subunit A: MME58_16365; NADH-quinone oxidoreductase subunit B: MME58_16370; NADH-quinone oxidoreductase subunit E: nuoE (MME58_16380); NADH-quinone oxidoreductase subunit F: nuoF (MME58_16385); NADH-quinone oxidoreductase subunit G: nuoG (MME58_16390); NADH-quinone oxidoreductase subunit H: nuoH (MME58_16395); NADH-quinone oxidoreductase subunit I: nuoI (MME58_16400); NADH-quinone oxidoreductase subunit J: nuoJ (MME58_16405); NADH-quinone oxidoreductase subunit K: nuoK (MME58_16410); NADH-quinone oxidoreductase subunit L: nuoL (MME58_16415); NADH-quinone oxidoreductase subunit M: nuoM (MME58_16420); NADH-quinone oxidoreductase subunit N: nuoN (MME58_16425); NADH-quinone oxidoreductase subunit C/D: nuoC (MME58_16375).

[Other genes on the map]
- MME58_03710: NAD(P)/FAD-dependent oxidoreductase [K03885; EC 1.6.5.9]
- cyoE (MME58_05685): heme o synthase [K02257; EC 2.5.1.141]
- cyoD (MME58_05680): cytochrome o ubiquinol oxidase subunit IV [K02300]
- MME58_01070: cytochrome c oxidase assembly protein [K02258]
- ccoN (MME58_17480): cytochrome-c oxidase, cbb3-type subunit I [K00404; EC 7.1.1.9]
- ccoO (MME58_17485): cytochrome-c oxidase, cbb3-type subunit II [K00405]
- MME58_17490: CcoQ/FixQ family Cbb3-type cytochrome c oxidase assembly chaperone [K00407]
- ccoP (MME58_17495): cytochrome-c oxidase, cbb3-type subunit III [K00406]
- MME58_05675: cytochrome o ubiquinol oxidase subunit III [K02299]
- cyoB (MME58_05670): cytochrome o ubiquinol oxidase subunit I [K02298; EC 7.1.1.3]
- cyoA (MME58_05665): ubiquinol oxidase subunit II [K02297; EC 7.1.1.3]
- MME58_22030: cytochrome ubiquinol oxidase subunit I [K00425; EC 7.1.1.7]
- cydB (MME58_22025): cytochrome d ubiquinol oxidase subunit II [K00426; EC 7.1.1.7]
- MME58_09580: c-type cytochrome [K08738]
- atpA (MME58_26335): F0F1 ATP synthase subunit alpha [K02111; EC 7.1.2.2, 7.2.2.1]
- atpD (MME58_26325): F0F1 ATP synthase subunit beta [K02112; EC 7.1.2.2, 7.2.2.1]
- atpG (MME58_26330): F0F1 ATP synthase subunit gamma [K02115]
- MME58_26340: F0F1 ATP synthase subunit delta [K02113]
- MME58_26320: F0F1 ATP synthase subunit epsilon [K02114]
- atpB (MME58_26355): F0F1 ATP synthase subunit A [K02108]
- MME58_26345: F0F1 ATP synthase subunit B [K02109]
- atpE (MME58_26350): F0F1 ATP synthase subunit C [K02110]
- ppa (MME58_02770): inorganic diphosphatase [K01507; EC 3.6.1.1]
- ppa (MME58_26915): inorganic diphosphatase [K01507; EC 3.6.1.1]
- ppk1 (MME58_01110): polyphosphate kinase 1 [K00937; EC 2.7.4.1]

[Modules complete in this genome]
- Cytochrome c oxidase, cbb3-type (M00156)
- NADH:quinone oxidoreductase, prokaryotes (M00144)
- Succinate dehydrogenase, prokaryotes (M00149)
- Cytochrome o ubiquinol oxidase (M00417)
- F-type ATPase, prokaryotes and chloroplasts (M00157)
